Lysine biosynthesis in an organism or community that the file does not name
Subsystem of SRR9220579.asm1 (Gibbons-Lab/2021_microbiome_course_data), a genome-scale metabolic model of an organism or community that the file does not name. It holds 6 reactions and 4 genes.
The model file names no subsystems; reactions are grouped by the subsystem or pathway that their identifiers have in BiGG, VMH, KEGG or MetaCyc, so a group may be only a fragment of its pathway.

1. E N-acetyl-L,L-diaminopimelate aminotransferase, EC 2.6.1.-
   L-Glutamate + N-Acetyl-L-2-amino-6-oxopimelate <-> 2-Oxoglutarate + N6-Acetyl-LL-2,6-diaminoheptanedioate  (cytosol)
   Genes: k141_138_53

2. AACT
   Acetyl-CoA + 2-Oxoglutarate + H2O + 2 H+ <-> CoA + 2 Hydroxybutane 1 2 4 tricarboxylate C7H7O7  (cytosol)
   Genes: k141_1715_36

3. HCITI
   2 Hydroxybutane 1 2 4 tricarboxylate C7H7O7 <-> Homoisocitrate C7H7O7  (cytosol)

4. HICITD
   Homoisocitrate C7H7O7 + NAD+ <-> 2 Oxoadipate + CO2 + 3 H+ + NADH  (cytosol)
   Genes: k141_1715_36

5. N-acetyl-L,L-diaminopimelate deacetylase, EC 3.5.1.47
   H2O + N6-Acetyl-LL-2,6-diaminoheptanedioate <-> LL-2,6-Diaminoheptanedioate + Acetate  (cytosol)
   Genes: k141_97_72

6. Dihydrodipicolinate reductase (NADH) reversible, EC 1.3.1.26
   2,3-Dihydrodipicolinate + H+ + NADH -> NAD+ + 2,3,4,5-Tetrahydrodipicolinate  (cytosol)
   Genes: k141_1715_80

Genes: k141_1715_36, k141_138_53, k141_97_72, k141_1715_80